One subsystem of AGORA2 Acinetobacter baumannii AB 2008 15 34 7, a genome-scale metabolic model of Acinetobacter baumannii AB 2008 15 34 7, version 2.01: 131 reactions and 27 genes (part 1 of 2).

- 10-methyl-trans-undec-2-enoyl-ACP + proton + Nicotinamide adenine dinucleotide - reduced => 10-methyl-undecanoyl-ACP + Nicotinamide adenine dinucleotide in the cytosol. 10-methyl-trans-undec-2-enoyl-ACPNAD+ oxidoreductase (A-specific) (EC 1.3.1.9), encoded by B751_RS0111460. MetaNetX MNXR27722.
- 10-methyl-undecanoyl-ACP + proton + Malonyl-[acyl-carrier protein] => 12-methyl-3-oxo-tridecanoyl-ACP + acyl carrier protein + Carbon dioxide in the cytosol. 10-methyl-undecanoyl-ACPmalonyl-[acyl-carrier-protein] C-acyltransferase (decarboxylating) (EC 2.3.1.41), encoded by unknown gene and B751_RS0106530. MetaNetX MNXR47572.
- 12-methyl-3-oxo-tridecanoyl-ACP + proton + Nicotinamide adenine dinucleotide phosphate - reduced <=> 12-methyl-3-hydroxy-tridecanoyl-ACP + Nicotinamide adenine dinucleotide phosphate in the cytosol. 12-methyl-3-oxo-tridecanoyl-ACPNADP+ oxidoreductase (EC 1.1.1.100), encoded by B751_RS0108300 or B751_RS0103445 or B751_RS0116225 or B751_RS0103515 or B751_RS0105910. MetaNetX MNXR27700.
- acyl carrier protein + Carbon dioxide + Water + Myristoyl-ACP (n-C14:0ACP) + 2 Nicotinamide adenine dinucleotide phosphate => Dodecanoyl-ACP (n-C12:0ACP) + 3 proton + Malonyl-[acyl-carrier protein] + 2 Nicotinamide adenine dinucleotide phosphate - reduced in the cytosol. Fatty-acyl-ACP synthase (n-C14:0ACP), reversed, no gene assigned. MetaNetX MNXR55397.
- Dodecanoyl-ACP (n-C12:0ACP) + proton + Malonyl-[acyl-carrier protein] => 3-Oxotetradecanoyl-[acyl-carrier protein] + acyl carrier protein + Carbon dioxide in the cytosol. 3-oxoacyl-[acyl-carrier-protein] synthase (n-C14:0) (EC 2.3.1.41), encoded by (B751_RS0106530 and unknown gene) or B751_RS0103845. MetaNetX MNXR81382.
- 3-Oxotetradecanoyl-[acyl-carrier protein] + proton + Nicotinamide adenine dinucleotide phosphate - reduced <=> (R)-3-Hydroxytetradecanoyl-[acyl-carrier protein] + Nicotinamide adenine dinucleotide phosphate in the cytosol. 3-oxoacyl-[acyl-carrier-protein] reductase (n-C14:0) (EC 1.1.1.100), encoded by B751_RS0105910 or B751_RS0103515 or B751_RS0103445 or B751_RS0116225 or B751_RS0108300. MetaNetX MNXR68185.
- (R)-3-Hydroxytetradecanoyl-[acyl-carrier protein] => Water + trans-Tetradec-2-enoyl-[acyl-carrier protein] in the cytosol. 3-hydroxyacyl-[acyl-carrier-protein] dehydratase (n-C14:0) (EC 4.2.1.59), no gene assigned. MetaNetX MNXR68170.
- proton + Nicotinamide adenine dinucleotide - reduced + trans-Tetradec-2-enoyl-[acyl-carrier protein] => Myristoyl-ACP (n-C14:0ACP) + Nicotinamide adenine dinucleotide in the cytosol. enoyl-[acyl-carrier-protein] reductase (NADH) (n-C14:0) (EC 1.3.1.9), encoded by B751_RS0111460. MetaNetX MNXR68773.
- proton + Malonyl-[acyl-carrier protein] + Myristoyl-ACP (n-C14:0ACP) => 3-Oxohexadecanoyl-[acyl-carrier protein] + acyl carrier protein + Carbon dioxide in the cytosol. 3-oxoacyl-[acyl-carrier-protein] synthase (n-C16:0) (EC 2.3.1.41), encoded by (B751_RS0106530 and unknown gene) or B751_RS0103845. MetaNetX MNXR81383.
- 3-Oxohexadecanoyl-[acyl-carrier protein] + proton + Nicotinamide adenine dinucleotide phosphate - reduced <=> R-3-hydroxypalmitoyl-[acyl-carrier protein] + Nicotinamide adenine dinucleotide phosphate in the cytosol. 3-oxoacyl-[acyl-carrier-protein] reductase (n-C16:0) (EC 1.1.1.100), encoded by B751_RS0103515 or B751_RS0105910 or B751_RS0108300 or B751_RS0103445 or B751_RS0116225. MetaNetX MNXR68186.
- proton + Malonyl-[acyl-carrier protein] + Octanoyl-ACP (n-C8:0ACP) => 3-Oxodecanoyl-[acyl-carrier protein] + acyl carrier protein + Carbon dioxide in the cytosol. 3-oxoacyl-[acyl-carrier-protein] synthase (n-C10:0) (EC 2.3.1.41), encoded by (B751_RS0106530 and unknown gene) or B751_RS0103845. MetaNetX MNXR81380.
- 3-Oxodecanoyl-[acyl-carrier protein] + proton + Nicotinamide adenine dinucleotide phosphate - reduced <=> (R)-3-Hydroxydecanoyl-[acyl-carrier protein] + Nicotinamide adenine dinucleotide phosphate in the cytosol. 3-oxoacyl-[acyl-carrier-protein] reductase (n-C10:0) (EC 1.1.1.100), encoded by B751_RS0103445 or B751_RS0116225 or B751_RS0108300 or B751_RS0105910 or B751_RS0103515. MetaNetX MNXR68183.
- (R)-3-Hydroxydecanoyl-[acyl-carrier protein] => Water + trans-Dec-2-enoyl-[acyl-carrier protein] in the cytosol. 3-hydroxyacyl-[acyl-carrier-protein] dehydratase (n-C10:0) (EC 4.2.1.59), no gene assigned. MetaNetX MNXR68167.
- proton + Nicotinamide adenine dinucleotide - reduced + trans-Dec-2-enoyl-[acyl-carrier protein] => Decanoyl-ACP (n-C10:0ACP) + Nicotinamide adenine dinucleotide in the cytosol. enoyl-[acyl-carrier-protein] reductase (NADH) (n-C10:0) (EC 1.3.1.9), encoded by B751_RS0111460. MetaNetX MNXR68768.
- Decanoyl-ACP (n-C10:0ACP) + proton + Malonyl-[acyl-carrier protein] => 3-Oxododecanoyl-[acyl-carrier protein] + acyl carrier protein + Carbon dioxide in the cytosol. 3-oxoacyl-[acyl-carrier-protein] synthase (n-C12:0) (EC 2.3.1.41), encoded by (unknown gene and B751_RS0106530) or B751_RS0103845. MetaNetX MNXR81381.
- 3-Oxododecanoyl-[acyl-carrier protein] + proton + Nicotinamide adenine dinucleotide phosphate - reduced <=> (R)-3-Hydroxydodecanoyl-[acyl-carrier protein] + Nicotinamide adenine dinucleotide phosphate in the cytosol. 3-oxoacyl-[acyl-carrier-protein] reductase (n-C12:0) (EC 1.1.1.100), encoded by B751_RS0103445 or B751_RS0116225 or B751_RS0108300 or B751_RS0105910 or B751_RS0103515. MetaNetX MNXR68184.
- (R)-3-Hydroxydodecanoyl-[acyl-carrier protein] => Water + trans-Dodec-2-enoyl-[acyl-carrier protein] in the cytosol. 3-hydroxyacyl-[acyl-carrier-protein] dehydratase (n-C12:0) (EC 4.2.1.59), no gene assigned. MetaNetX MNXR68168.
- proton + Nicotinamide adenine dinucleotide - reduced + trans-Dodec-2-enoyl-[acyl-carrier protein] => Dodecanoyl-ACP (n-C12:0ACP) + Nicotinamide adenine dinucleotide in the cytosol. enoyl-[acyl-carrier-protein] reductase (NADH) (n-C12:0) (EC 1.3.1.9), encoded by B751_RS0111460. MetaNetX MNXR68770.
- 10-methyl-dodecanoyl-ACP + proton + Malonyl-[acyl-carrier protein] => 12-methyl-3-oxo-tetra-decanoyl-ACP + acyl carrier protein + Carbon dioxide in the cytosol. 10-methyl-dodecanoyl-ACPmalonyl-[acyl-carrier-protein] C-acyltransferase (decarboxylating) (EC 2.3.1.41), encoded by unknown gene and B751_RS0106530. MetaNetX MNXR47558.
- 12-methyl-3-oxo-tetra-decanoyl-ACP + proton + Nicotinamide adenine dinucleotide phosphate - reduced <=> 12-methyl-3-hydroxy-tetra-decanoyl-ACP + Nicotinamide adenine dinucleotide phosphate in the cytosol. 12-methyl-3-oxo-tetra-decanoyl-ACPNADP+ oxidoreductase (EC 1.1.1.100), encoded by B751_RS0108300 or B751_RS0103445 or B751_RS0116225 or B751_RS0103515 or B751_RS0105910. MetaNetX MNXR27650.
- 12-methyl-3-hydroxy-tetra-decanoyl-ACP => 12-methyl-trans-tetra-dec-2-enoyl-ACP + Water in the cytosol. 12-methyl-3-hydroxy-tetra-decanoyl-ACP hydro-lyase (EC 4.2.1.59), no gene assigned. MetaNetX MNXR27651.
- 12-methyl-trans-tetra-dec-2-enoyl-ACP + proton + Nicotinamide adenine dinucleotide - reduced => 12-methyl-tetra-decanoyl-ACP + Nicotinamide adenine dinucleotide in the cytosol. 12-methyl-trans-tetra-dec-2-enoyl-ACPNAD+ oxidoreductase (A-specific) (EC 1.3.1.9), encoded by B751_RS0111460. MetaNetX MNXR27711.
- 12-methyl-tetra-decanoyl-ACP + proton + Malonyl-[acyl-carrier protein] => 14-methyl-3-oxo-hexa-decanoyl-ACP + acyl carrier protein + Carbon dioxide in the cytosol. 12-methyl-tetra-decanoyl-ACPmalonyl-[acyl-carrier-protein] C-acyltransferase (decarboxylating) (EC 2.3.1.41), encoded by B751_RS0106530 and unknown gene. MetaNetX MNXR47559.
- 14-methyl-3-oxo-hexa-decanoyl-ACP + proton + Nicotinamide adenine dinucleotide phosphate - reduced <=> 14-methyl-3-hydroxy-hexa-decanoyl-ACP + Nicotinamide adenine dinucleotide phosphate in the cytosol. 14-methyl-3-oxo-hexa-decanoyl-ACPNADP+ oxidoreductase (EC 1.1.1.100), encoded by B751_RS0108300 or B751_RS0103445 or B751_RS0116225 or B751_RS0103515 or B751_RS0105910. MetaNetX MNXR27654.
- 14-methyl-3-hydroxy-hexa-decanoyl-ACP => 14-methyl-trans-hexa-dec-2-enoyl-ACP + Water in the cytosol. 14-methyl-3-hydroxy-hexa-decanoyl-ACP hydro-lyase (EC 4.2.1.59), no gene assigned. MetaNetX MNXR27655.
- 14-methyl-trans-hexa-dec-2-enoyl-ACP + proton + Nicotinamide adenine dinucleotide - reduced => 14-methyl-hexa-decanoyl-ACP + Nicotinamide adenine dinucleotide in the cytosol. 14-methyl-trans-hexa-dec-2-enoyl-ACPNAD+ oxidoreductase (A-specific) (EC 1.3.1.9), encoded by B751_RS0111460. MetaNetX MNXR27712.
- 11-methyl-dodecanoyl-ACP + proton + Malonyl-[acyl-carrier protein] => 13-methyl-3-oxo-tetra-decanoyl-ACP + acyl carrier protein + Carbon dioxide in the cytosol. 11-methyl-dodecanoyl-ACPmalonyl-[acyl-carrier-protein] C-acyltransferase (decarboxylating) (EC 2.3.1.41), encoded by B751_RS0106530 and unknown gene. MetaNetX MNXR47565.
- 13-methyl-3-oxo-tetra-decanoyl-ACP + proton + Nicotinamide adenine dinucleotide phosphate - reduced <=> 13-methyl-3-hydroxy-tetra-decanoyl-ACP + Nicotinamide adenine dinucleotide phosphate in the cytosol. 13-methyl-3-oxo-tetra-decanoyl-ACPNADP+ oxidoreductase (EC 1.1.1.100), encoded by B751_RS0103515 or B751_RS0105910 or B751_RS0108300 or B751_RS0103445 or B751_RS0116225. MetaNetX MNXR27675.
- 13-methyl-3-hydroxy-tetra-decanoyl-ACP => 13-methyl-trans-tetra-dec-2-enoyl-ACP + Water in the cytosol. 13-methyl-3-hydroxy-tetra-decanoyl-ACP hydro-lyase (EC 4.2.1.59), no gene assigned. MetaNetX MNXR27676.
- 13-methyl-trans-tetra-dec-2-enoyl-ACP + proton + Nicotinamide adenine dinucleotide - reduced => 13-methyl-tetra-decanoyl-ACP + Nicotinamide adenine dinucleotide in the cytosol. 13-methyl-trans-tetra-dec-2-enoyl-ACPNAD+ oxidoreductase (A-specific) (EC 1.3.1.9), encoded by B751_RS0111460. MetaNetX MNXR27717.
- 13-methyl-tetra-decanoyl-ACP + proton + Malonyl-[acyl-carrier protein] => 15-methyl-3-oxo-hexa-decanoyl-ACP + acyl carrier protein + Carbon dioxide in the cytosol. 13-methyl-tetra-decanoyl-ACPmalonyl-[acyl-carrier-protein] C-acyltransferase (decarboxylating) (EC 2.3.1.41), encoded by B751_RS0106530 and unknown gene. MetaNetX MNXR47566.
- 15-methyl-3-oxo-hexa-decanoyl-ACP + proton + Nicotinamide adenine dinucleotide phosphate - reduced <=> 15-methyl-3-hydroxy-hexa-decanoyl-ACP + Nicotinamide adenine dinucleotide phosphate in the cytosol. 15-methyl-3-oxo-hexa-decanoyl-ACPNADP+ oxidoreductase (EC 1.1.1.100), encoded by B751_RS0103515 or B751_RS0105910 or B751_RS0108300 or B751_RS0116225 or B751_RS0103445. MetaNetX MNXR27679.
- 15-methyl-3-hydroxy-hexa-decanoyl-ACP => 15-methyl-trans-hexa-dec-2-enoyl-ACP + Water in the cytosol. 15-methyl-3-hydroxy-hexa-decanoyl-ACP hydro-lyase (EC 4.2.1.59), no gene assigned. MetaNetX MNXR27680.
- 15-methyl-trans-hexa-dec-2-enoyl-ACP + proton + Nicotinamide adenine dinucleotide - reduced => 15-methyl-hexa-decanoyl-ACP + Nicotinamide adenine dinucleotide in the cytosol. 15-methyl-trans-hexa-dec-2-enoyl-ACPNAD+ oxidoreductase (A-specific) (EC 1.3.1.9), encoded by B751_RS0111460. MetaNetX MNXR27718.
- 12-methyl-tridecanoyl-ACP + proton + Malonyl-[acyl-carrier protein] => 14-methyl-3-oxo-pentadecanoyl-ACP + acyl carrier protein + Carbon dioxide in the cytosol. 12-methyl-tridecanoyl-ACPmalonyl-[acyl-carrier-protein] C-acyltransferase (decarboxylating) (EC 2.3.1.41), encoded by unknown gene and B751_RS0106530. MetaNetX MNXR47573.
- 14-methyl-3-oxo-pentadecanoyl-ACP + proton + Nicotinamide adenine dinucleotide phosphate - reduced <=> 14-methyl-3-hydroxy-pentadecanoyl-ACP + Nicotinamide adenine dinucleotide phosphate in the cytosol. 14-methyl-3-oxo-pentadecanoyl-ACPNADP+ oxidoreductase (EC 1.1.1.100), encoded by B751_RS0103445 or B751_RS0116225 or B751_RS0108300 or B751_RS0105910 or B751_RS0103515. MetaNetX MNXR27704.
- proton + Malonyl-[acyl-carrier protein] + Palmitoyl-ACP (n-C16:0ACP) => 3-Oxooctadecanoyl-[acyl-carrier protein] + acyl carrier protein + Carbon dioxide in the cytosol. 3-oxoacyl-[acyl-carrier-protein] synthase (n-C18:0) (EC 2.3.1.41), encoded by B751_RS0106530 and unknown gene. MetaNetX MNXR79893.
- 3-Oxooctadecanoyl-[acyl-carrier protein] + proton + Nicotinamide adenine dinucleotide phosphate - reduced <=> (R)-3-Hydroxyoctadecanoyl-[acyl-carrier protein] + Nicotinamide adenine dinucleotide phosphate in the cytosol. 3-oxoacyl-[acyl-carrier-protein] reductase (n-C18:0) (EC 1.1.1.100), encoded by B751_RS0116225 or B751_RS0103445 or B751_RS0108300 or B751_RS0105910 or B751_RS0103515. MetaNetX MNXR27735.
- (R)-3-Hydroxyoctadecanoyl-[acyl-carrier protein] => Water + trans-octadec-2-enoyl-[acyl-carrier protein] in the cytosol. 3-hydroxyacyl-[acyl-carrier-protein] dehydratase (n-C18:0) (EC 4.2.1.59), no gene assigned. MetaNetX MNXR27736.
- proton + Nicotinamide adenine dinucleotide - reduced + trans-octadec-2-enoyl-[acyl-carrier protein] => Nicotinamide adenine dinucleotide + Octadecanoyl-ACP (n-C18:0ACP) in the cytosol. enoyl-[acyl-carrier-protein] reductase (NADH) (n-C18:0) (EC 1.3.1.9), encoded by B751_RS0111460. MetaNetX MNXR27738.
- 2-methylpropionyl-ACP,isobutyryl-ACP + proton + Malonyl-[acyl-carrier protein] => 4-methyl-3-oxo-pentanoyl-ACP + acyl carrier protein + Carbon dioxide in the cytosol. 2-methylpropionyl-ACPmalonyl-[acyl-carrier-protein] C-acyltransferase (decarboxylating) (EC 2.3.1.41), encoded by B751_RS0106530 and unknown gene. MetaNetX MNXR47568.
- 4-methyl-3-oxo-pentanoyl-ACP + proton + Nicotinamide adenine dinucleotide phosphate - reduced <=> 4-methyl-3-hydroxy-pentanoyl-ACP + Nicotinamide adenine dinucleotide phosphate in the cytosol. 4-methyl-3-oxo-pentanoyl-ACPNADP+ oxidoreductase (EC 1.1.1.100), encoded by B751_RS0103515 or B751_RS0105910 or B751_RS0108300 or B751_RS0103445 or B751_RS0116225. MetaNetX MNXR27684.
- 3-methylbutanoyl-ACP,isovaleryl-ACP + proton + Malonyl-[acyl-carrier protein] => 5-methyl-3-oxo-hexanoyl-ACP + acyl carrier protein + Carbon dioxide in the cytosol. 3-methylbutanoyl-ACPmalonyl-[acyl-carrier-protein] C-acyltransferase (decarboxylating) (EC 2.3.1.41), encoded by unknown gene and B751_RS0106530. MetaNetX MNXR47561.
- 5-methyl-3-oxo-hexanoyl-ACP + proton + Nicotinamide adenine dinucleotide phosphate - reduced <=> 5-methyl-3-hydroxy-hexanoyl-ACP + Nicotinamide adenine dinucleotide phosphate in the cytosol. 5-methyl-3-oxo-hexanoyl-ACPNADP+ oxidoreductase (EC 1.1.1.100), encoded by B751_RS0103515 or B751_RS0105910 or B751_RS0108300 or B751_RS0116225 or B751_RS0103445. MetaNetX MNXR27659.
- 5-methyl-3-hydroxy-hexanoyl-ACP => 5-methyl-trans-hex-2-enoyl-ACP + Water in the cytosol. 5-methyl-3-hydroxy-hexanoyl-ACP hydro-lyase (EC 4.2.1.59), no gene assigned. MetaNetX MNXR27660.
- 5-methyl-trans-hex-2-enoyl-ACP + proton + Nicotinamide adenine dinucleotide - reduced => 5-methyl-hexanoyl-ACP + Nicotinamide adenine dinucleotide in the cytosol. 5-methyl-trans-hex-2-enoyl-ACPNAD+ oxidoreductase (A-specific) (EC 1.3.1.9), encoded by B751_RS0111460. MetaNetX MNXR27713.
- 5-methyl-hexanoyl-ACP + proton + Malonyl-[acyl-carrier protein] => 7-methyl-3-oxo-octanoyl-ACP + acyl carrier protein + Carbon dioxide in the cytosol. 5-methyl-hexanoyl-ACPmalonyl-[acyl-carrier-protein] C-acyltransferase (decarboxylating) (EC 2.3.1.41), encoded by unknown gene and B751_RS0106530. MetaNetX MNXR47562.
- 7-methyl-3-oxo-octanoyl-ACP + proton + Nicotinamide adenine dinucleotide phosphate - reduced <=> 7-methyl-3-hydroxy-octanoyl-ACP + Nicotinamide adenine dinucleotide phosphate in the cytosol. 7-methyl-3-oxo-octanoyl-ACPNADP+ oxidoreductase (EC 1.1.1.100), encoded by B751_RS0105910 or B751_RS0103515 or B751_RS0116225 or B751_RS0103445 or B751_RS0108300. MetaNetX MNXR27663.
- 7-methyl-3-hydroxy-octanoyl-ACP => 7-methyl-trans-oct-2-enoyl-ACP + Water in the cytosol. 7-methyl-3-hydroxy-octanoyl-ACP hydro-lyase (EC 4.2.1.59), no gene assigned. MetaNetX MNXR27664.
- 7-methyl-trans-oct-2-enoyl-ACP + proton + Nicotinamide adenine dinucleotide - reduced => 7-methyl-octanoyl-ACP + Nicotinamide adenine dinucleotide in the cytosol. 7-methyl-trans-oct-2-enoyl-ACPNAD+ oxidoreductase (A-specific) (EC 1.3.1.9), encoded by B751_RS0111460. MetaNetX MNXR27714.
- 7-methyl-octanoyl-ACP + proton + Malonyl-[acyl-carrier protein] => 9-methyl-3-oxo-decanoyl-ACP + acyl carrier protein + Carbon dioxide in the cytosol. 7-methyl-octanoyl-ACPmalonyl-[acyl-carrier-protein] C-acyltransferase (decarboxylating) (EC 2.3.1.41), encoded by unknown gene and B751_RS0106530. MetaNetX MNXR47563.
- 9-methyl-3-oxo-decanoyl-ACP + proton + Nicotinamide adenine dinucleotide phosphate - reduced <=> 9-methyl-3-hydroxy-decanoyl-ACP + Nicotinamide adenine dinucleotide phosphate in the cytosol. 9-methyl-3-oxo-decanoyl-ACPNADP+ oxidoreductase (EC 1.1.1.100), encoded by B751_RS0103515 or B751_RS0105910 or B751_RS0108300 or B751_RS0116225 or B751_RS0103445. MetaNetX MNXR27667.
- 9-methyl-3-hydroxy-decanoyl-ACP => 9-methyl-trans-dec-2-enoyl-ACP + Water in the cytosol. 9-methyl-3-hydroxy-decanoyl-ACP hydro-lyase (EC 4.2.1.59), no gene assigned. MetaNetX MNXR27668.
- 9-methyl-trans-dec-2-enoyl-ACP + proton + Nicotinamide adenine dinucleotide - reduced => 9-methyl-decanoyl-ACP + Nicotinamide adenine dinucleotide in the cytosol. 9-methyl-trans-dec-2-enoyl-ACPNAD+ oxidoreductase (A-specific) (EC 1.3.1.9), encoded by B751_RS0111460. MetaNetX MNXR27715.
- 9-methyl-decanoyl-ACP + proton + Malonyl-[acyl-carrier protein] => 11-methyl-3-oxo-dodecanoyl-ACP + acyl carrier protein + Carbon dioxide in the cytosol. 9-methyl-decanoyl-ACPmalonyl-[acyl-carrier-protein] C-acyltransferase (decarboxylating) (EC 2.3.1.41), encoded by unknown gene and B751_RS0106530. MetaNetX MNXR47564.
- 11-methyl-3-oxo-dodecanoyl-ACP + proton + Nicotinamide adenine dinucleotide phosphate - reduced <=> 11-methyl-3-hydroxy-dodecanoyl-ACP + Nicotinamide adenine dinucleotide phosphate in the cytosol. 11-methyl-3-oxo-dodecanoyl-ACPNADP+ oxidoreductase (EC 1.1.1.100), encoded by B751_RS0108300 or B751_RS0116225 or B751_RS0103445 or B751_RS0103515 or B751_RS0105910. MetaNetX MNXR27671.
- 11-methyl-3-hydroxy-dodecanoyl-ACP => 11-methyl-trans-dodec-2-enoyl-ACP + Water in the cytosol. 11-methyl-3-hydroxy-dodecanoyl-ACP hydro-lyase (EC 4.2.1.59), no gene assigned. MetaNetX MNXR27672.
- 11-methyl-trans-dodec-2-enoyl-ACP + proton + Nicotinamide adenine dinucleotide - reduced => 11-methyl-dodecanoyl-ACP + Nicotinamide adenine dinucleotide in the cytosol. 11-methyl-trans-dodec-2-enoyl-ACPNAD+ oxidoreductase (A-specific) (EC 1.3.1.9), encoded by B751_RS0111460. MetaNetX MNXR27716.
- 2-methylbutanoyl-ACP,2-methylbutyryl-ACP + proton + Malonyl-[acyl-carrier protein] => 4-methyl-3-oxo-hexanoyl-ACP + acyl carrier protein + Carbon dioxide in the cytosol. 4-methyl-3-oxo-hexanoyl-ACPmalonyl-[acyl-carrier-protein] C-acyltransferase (decarboxylating) (EC 2.3.1.41), encoded by B751_RS0106530 and unknown gene. MetaNetX MNXR47554.
- 4-methyl-3-oxo-hexanoyl-ACP + proton + Nicotinamide adenine dinucleotide phosphate - reduced <=> 4-methyl-3-hydroxy-hexanoyl-ACP + Nicotinamide adenine dinucleotide phosphate in the cytosol. 4-methyl-3-oxo-hexanoyl-ACPNADP+ oxidoreductase (EC 1.1.1.100), encoded by B751_RS0103515 or B751_RS0105910 or B751_RS0108300 or B751_RS0116225 or B751_RS0103445. MetaNetX MNXR27634.
- 4-methyl-3-hydroxy-hexanoyl-ACP => 4-methyl-trans-hex-2-enoyl-ACP + Water in the cytosol. 4-methyl-3-hydroxy-hexanoyl-ACP hydro-lyase (EC 4.2.1.59), no gene assigned. MetaNetX MNXR27635.
- 4-methyl-trans-hex-2-enoyl-ACP + proton + Nicotinamide adenine dinucleotide - reduced => 4-methyl-hexanoyl-ACP + Nicotinamide adenine dinucleotide in the cytosol. 4-methyl-trans-hex-2-enoyl-ACPNAD+ oxidoreductase (A-specific) (EC 1.3.1.9), encoded by B751_RS0111460. MetaNetX MNXR27707.
- 4-methyl-hexanoyl-ACP + proton + Malonyl-[acyl-carrier protein] => 6-methyl-3-oxo-octanoyl-ACP + acyl carrier protein + Carbon dioxide in the cytosol. 4-methyl-hexanoyl-ACPmalonyl-[acyl-carrier-protein] C-acyltransferase (decarboxylating) (EC 2.3.1.41), encoded by B751_RS0106530 and unknown gene. MetaNetX MNXR47555.
- 6-methyl-3-oxo-octanoyl-ACP + proton + Nicotinamide adenine dinucleotide phosphate - reduced <=> 6-methyl-3-hydroxy-octanoyl-ACP + Nicotinamide adenine dinucleotide phosphate in the cytosol. 6-methyl-3-oxo-octanoyl-ACPNADP+ oxidoreductase (EC 1.1.1.100), encoded by B751_RS0105910 or B751_RS0103515 or B751_RS0103445 or B751_RS0116225 or B751_RS0108300. MetaNetX MNXR27638.
- 6-methyl-3-hydroxy-octanoyl-ACP => 6-methyl-trans-oct-2-enoyl-ACP + Water in the cytosol. 6-methyl-3-hydroxy-octanoyl-ACP hydro-lyase (EC 4.2.1.59), no gene assigned. MetaNetX MNXR27639.

Subsystem: Fatty acid synthesis